One subsystem of Carnobacterium_maltaromaticum_A39_bc83_testmultiplegenomes (TheMEMOLab/SalmonMicrobialGenomeAtlas_SMGA), a genome-scale metabolic model of Carnobacterium maltaromaticum: 3 reactions and 2 genes.

reaction | equation | compartment | EC | gene rule | PMID
Phosphoglycolate Phosphatase | 2-phosphonatoglycolate(3-) + H2O => glycolate + phosphate | cytosol | 3.1.3.18 | Carnobacterium_maltaromaticum_A39_bc83__testmultiplegenomes.RAST.CDS.347 | -
tartronate semialdehyde reductase irreversible | 2-Hydroxy-3-oxopropanoate + H+ + NADH => D-glycerate + NAD+ | cytosol | - | Carnobacterium_maltaromaticum_A39_bc83__testmultiplegenomes.RAST.CDS.2650 | -
tartronate semialdehyde reductase, NADP | 2-Hydroxy-3-oxopropanoate + H+ + NADPH <=> D-glycerate + NADP+ | cytosol | - | Carnobacterium_maltaromaticum_A39_bc83__testmultiplegenomes.RAST.CDS.2650 | -

Subsystem: Glyoxylate and dicarboxylate metabolism